Glycolysis / Gluconeogenesis in Ethanoligenens harbinense
Subsystem of 253239.0 (lanl/friendlyNets), a genome-scale metabolic model of Ethanoligenens harbinense. It holds 17 reactions and 24 genes.
The model file names no subsystems; reactions are grouped by the subsystem or pathway that their identifiers have in BiGG, VMH, KEGG or MetaCyc, so a group may be only a fragment of its pathway.

1. Salicin 6-phosphate glucohydrolase (rxn03482_c0), EC 3.2.1.86
   H2O + Salicin-6P => beta-D-Glucose 6-phosphate + Saligenin  (cytosol)
   Genes: WP_013484777.1 or WP_013484779.1

2. beta-D-Glucose 6-phosphate ketol-isomerase (rxn02380_c0), EC 5.3.1.9
   beta-D-Glucose 6-phosphate <=> D-fructose-6-phosphate  (cytosol)
   Genes: WP_013485061.1

3. D-Glyceraldehyde-3-phosphate:NAD+ oxidoreductase(phosphorylating) (rxn00781_c0), EC 1.2.1.12, 1.2.1.59
   NAD + Phosphate + Glyceraldehyde3-phosphate <=> 1,3-Bisphospho-D-glycerate + NADH + H+  (cytosol)
   Genes: WP_013486440.1 or WP_013485395.1

4. ATP:3-phospho-D-glycerate 1-phosphotransferase (rxn01100_c0), EC 2.7.2.3
   3-Phosphoglycerate + ATP <=> ADP + 1,3-Bisphospho-D-glycerate  (cytosol)
   Genes: WP_013485438.1

5. (S)-Lactate:NAD+ oxidoreductase (rxn00499_c0), EC 1.1.1.27
   NAD + L-Lactate <=> NADH + Pyruvate + H+  (cytosol)
   Genes: WP_013485245.1 or WP_013486541.1

6. ATP:pyruvate 2-O-phosphotransferase (rxn00148_c0), EC 2.7.1.40
   ATP + Pyruvate => ADP + Phosphoenolpyruvate + H+  (cytosol)
   Genes: WP_013484272.1

7. 2-phospho-D-glycerate hydro-lyase (phosphoenolpyruvate-forming) (rxn00459_c0), EC 4.2.1.11
   2-Phospho-D-glycerate <=> H2O + Phosphoenolpyruvate  (cytosol)
   Genes: WP_013486498.1

8. pyruvate:thiamin diphosphate acetaldehydetransferase (decarboxylating) (rxn00011_c0), EC 1.2.4.1, 2.2.1.6, 4.1.1.1
   Pyruvate + TPP + H+ => 2-Hydroxyethyl-ThPP + CO2  (cytosol)
   Genes: WP_013484150.1 and (WP_013484149.1 or WP_013484852.1)

9. D-glyceraldehyde-3-phosphate aldose-ketose-isomerase (rxn00747_c0), EC 5.3.1.1
   Glyceraldehyde3-phosphate <=> Glycerone-phosphate  (cytosol)
   Genes: WP_041686777.1

10. Arbutin 6-phosphate glucohydrolase (rxn03481_c0), EC 3.2.1.86
   H2O + Arbutin-6P => Quinol + beta-D-Glucose 6-phosphate  (cytosol)
   Genes: WP_013484777.1 or WP_013484779.1

11. 2-Phospho-D-glycerate 2,3-phosphomutase (rxn01106_c0), EC 5.4.2.1, 5.4.2.11, 5.4.2.12
   2-Phospho-D-glycerate <=> 3-Phosphoglycerate  (cytosol)
   Genes: WP_013485275.1 or WP_106919224.1

12. Ethanol:NAD+ oxidoreductase (rxn00543_c0), EC 1.1.1.1, 1.1.1.71
   Ethanol + NAD <=> NADH + H+ + Acetaldehyde  (cytosol)
   Genes: WP_013485076.1 or WP_013485278.1

13. Acetaldehyde:NAD+ oxidoreductase (rxn00506_c0), EC 1.2.1.3, 1.2.1.5
   H2O + NAD + Acetaldehyde => NADH + Acetate + 2 H+  (cytosol)
   Genes: WP_013484570.1 or WP_013484527.1

14. Acetate:CoA ligase (AMP-forming) (rxn00175_c0), EC 6.2.1.1
   ATP + CoA + Acetate => PPi + AMP + Acetyl-CoA + H+  (cytosol)
   Genes: WP_013485228.1

15. acetyl-CoA:enzyme N6-(dihydrolipoyl)lysine S-acetyltransferase (rxn01871_c0), EC 2.3.1.12
   Dihydrolipoamide + Acetyl-CoA <=> S-Acetyldihydrolipoamide + CoA  (cytosol)
   Genes: WP_159033383.1

16. D-glucose 1-epimerase (rxn01171_c0), EC 5.1.3.3
   D-Glucose <=> beta-D-Glucose  (cytosol)
   Genes: WP_013484696.1

17. D-glyceraldehyde 3-phosphate:NADP+ oxidoreductase (rxn00779_c0), EC 1.2.1.9
   H2O + NADP + Glyceraldehyde3-phosphate => NADPH + 2 H+ + 3-Phosphoglycerate  (cytosol)
   Genes: WP_013484619.1

Genes: WP_013484272.1, WP_013484777.1, WP_013484779.1, WP_013486440.1, WP_013485395.1, WP_013484570.1, WP_013484527.1, WP_013485061.1, WP_013485245.1, WP_013486541.1, WP_041686777.1, WP_159033383.1, WP_013485438.1, WP_013485275.1, WP_106919224.1, WP_013485076.1, WP_013485278.1, WP_013484150.1, WP_013484149.1, WP_013484852.1, WP_013486498.1, WP_013485228.1, WP_013484696.1, WP_013484619.1